One subsystem of Automatically generated model for Zebrafish-Full-het - Zebrafish-Full-het (SimonLammmm/ad-pd-retinoid), a genome-scale metabolic model of an organism or community that the file does not name: 41 reactions.
The model file names no subsystems; reactions are grouped by the subsystem or pathway that their identifiers have in BiGG, VMH, KEGG or MetaCyc, so a group may be only a fragment of its pathway.

reaction | equation | compartment | EC | gene rule | PMID
Phosphatidylcholine phosphatidohydrolase [Golgi membrane] | H2O [cytoplasm] + Phosphatidylcholine [Golgi apparatus lumen] -> Choline [cytoplasm] + Phosphatidate [Golgi apparatus lumen] | several | 3.1.4.4 | - | -
ATP:choline phosphotransferase [cytosol] | ATP + Choline -> ADP + Choline phosphate C5H13NO4P | cytoplasm | 2.7.1.32 | - | -
CTP:choline-phosphate cytidylyltransferase [cytosol] | CTP + Choline phosphate C5H13NO4P -> Diphosphate + CDPcholine C14H25N4O11P2 | cytoplasm | 2.7.7.15 | - | -
CDP-choline:1,2-diacyl-sn-glycerol cholinephosphotransferase [endoplasmic reticulum membrane] | Diacylglycerol + CDPcholine C14H25N4O11P2 -> CMP + Phosphatidylcholine | cytoplasm | 2.7.8.2 | - | -
Phosphatidylcholine phosphatidohydrolase [cytosol] | H2O + Phosphatidylcholine -> Choline + Phosphatidate | cytoplasm | 3.1.4.4 | - | -
CTP:phosphatidate cytidyltransferase [endoplasmic reticulum membrane] | CTP [cytoplasm] + Phosphatidate [cytoplasm] -> Diphosphate [cytoplasm] + CDP-1,2-diacylglycerol [membrane] | several | 2.7.7.41 | - | -
CDP-diacylglycerol:myo-inositol 3-phosphatidyltransferase [Golgi membrane] | Myo-Inositol [cytoplasm] + CDP-1,2-diacylglycerol [membrane] -> CMP [cytoplasm] + 1-Phosphatidyl-D-myo-inositol [membrane] | several | 2.7.8.11 | - | -
CDP-diacylglycerol:phosphatidylglycerol 3-phosphatidyltransferase [mitochondrial inner membrane] | CDP-1,2-diacylglycerol [membrane] + Phosphatidylglycerol [cytoplasm] <-> CMP [cytoplasm] + Cardiolipin [membrane] | several | - | - | -
[mitochondrial inner membrane] | 2 Phosphatidylglycerol [cytoplasm] <-> Glycerol [cytoplasm] + Cardiolipin [membrane] | several | - | - | -
Phosphatidylcholine 2-acylhydrolase [cytosol] | H2O [cytoplasm] + Phosphatidylcholine [cytoplasm] -> Fatty acid [cytoplasm] + 2-Lysolecithin [membrane] | several | 3.1.1.4 | - | -
Acyl-CoA:1-acyl-sn-glycero-3-phosphocholine O-acyltransferase [endoplasmic reticulum membrane] | Acyl-CoA [cytoplasm] + 2-Lysolecithin [membrane] -> CoA [cytoplasm] + Phosphatidylcholine [endoplasmic reticulum membrane] | several | 2.3.1.23 | - | -
1-Acyl-sn-glycero-3-phosphocholine acylhydrolase [endoplasmic reticulum membrane] | H2O [cytoplasm] + 2-Lysolecithin [membrane] -> Fatty acid [cytoplasm] + Sn-Glycero-3-phosphocholine [cytoplasm] | several | 3.1.1.5 | - | -
1-Acyl-sn-glycero-3-phosphoethanolamine aldehydohydrolase [endoplasmic reticulum membrane] | H2O [cytoplasm] + 1-Acyl-sn-glycero-3-phosphoethanolamine [membrane] <-> Fatty acid [cytoplasm] + Sn-Glycero-3-phosphoethanolamine [cytoplasm] | several | 3.1.1.5 | - | -
1-Acyl-sn-glycero-3-phosphoethanolamine aldehydohydrolase [plasma membrane] | H2O [cytoplasm] + 1-Acyl-sn-glycero-3-phosphoethanolamine [membrane] <-> Fatty acid [cytoplasm] + Sn-Glycero-3-phosphoethanolamine [cytoplasm] | several | 3.1.1.5 | - | -
L-2-Lysophosphatidylethanolamine aldehydohydrolase [endoplasmic reticulum membrane] | H2O + 2-Acyl-sn-glycero-3-phosphoethanolamine <-> Fatty acid + Sn-Glycero-3-phosphoethanolamine | cytoplasm | 3.1.1.5 | - | -
L-2-Lysophosphatidylethanolamine aldehydohydrolase [plasma membrane] | H2O + 2-Acyl-sn-glycero-3-phosphoethanolamine <-> Fatty acid + Sn-Glycero-3-phosphoethanolamine | cytoplasm | 3.1.1.5 | - | -
Glycerophosphodiester phosphodiesterase  [cytosol] | H2O + Sn-Glycero-3-phosphocholine -> H+ + Glycerol 3-phosphate + Choline | cytoplasm | 3.1.4.46 | - | -
sn-Glycerol-3-phosphate:NAD+ 2-oxidoreductase [cytosol] | NAD+ + Glycerol 3-phosphate <-> NADH + H+ + Dihydroxyacetone phosphate | cytoplasm | 1.1.1.8 | - | -
1-Acyl-sn-glycero-3-phosphocholine acylhydrolase [plasma membrane] | H2O [cytoplasm] + 2-Lysolecithin [membrane] -> Fatty acid [cytoplasm] + Sn-Glycero-3-phosphocholine [cytoplasm] | several | 3.1.1.5 | - | -
phosphatidylserine synthase 1 [plasma membrane] | L-Serine [cytoplasm] + Phosphatidylcholine [cytoplasm] -> Choline [cytoplasm] + Phosphatidylserine [membrane] | several | - | - | -
Phosphocholine phosphohydrolase [cytosol] | H2O + Choline phosphate C5H13NO4P -> Phosphate + Choline | cytoplasm | 3.1.3.75 | - | -
Phosphatidylcholine 2-acylhydrolase [extracellular] | H2O [extracellular space] + Phosphatidylcholine [extracellular space] -> 2-Lysolecithin [membrane] + R total [extracellular space] | several | 3.1.1.4 | - | -
Phosphatidylethanolamine phosphatidohydrolase [Golgi membrane] | H2O [cytoplasm] + Phosphatidylethanolamine [Golgi apparatus lumen] -> Ethanolamine [cytoplasm] + Phosphatidate [Golgi apparatus lumen] | several | 3.1.4.4 | - | -
ATP:ethanolamine O-phosphotransferase [cytosol] | ATP + Ethanolamine -> ADP + Ethanolamine phosphate C2H7NO4P | cytoplasm | 2.7.1.82 | - | -
CTP:ethanolamine-phosphate cytidylyltransferase [cytosol] | CTP + Ethanolamine phosphate C2H7NO4P -> Diphosphate + CDPethanolamine C11H19N4O11P2 | cytoplasm | 2.7.7.14 | - | -
CDPethanolamine:1,2-diacylglycerol ethanolaminephosphotransferase [endoplasmic reticulum membrane] | Diacylglycerol [cytoplasm] + CDPethanolamine C11H19N4O11P2 [cytoplasm] -> CMP [cytoplasm] + Phosphatidylethanolamine [endoplasmic reticulum membrane] | several | 2.7.8.1 | - | -
CDPethanolamine:1,2-diacylglycerol ethanolaminephosphotransferase [plasma membrane] | Diacylglycerol + CDPethanolamine C11H19N4O11P2 -> CMP + Phosphatidylethanolamine | cytoplasm | 2.7.8.1 | - | -
Phosphatidylethanolamine phosphatidohydrolase [cytosol] | H2O + Phosphatidylethanolamine -> Ethanolamine + Phosphatidate | cytoplasm | 3.1.4.4 | - | -
Phosphatidylethanolamine 2-acylhydrolase [cytosol] | H2O [cytoplasm] + Phosphatidylethanolamine [cytoplasm] -> Fatty acid [cytoplasm] + 1-Acyl-sn-glycero-3-phosphoethanolamine [membrane] | several | 3.1.1.4 | - | -
Acyl-CoA:1-acyl-sn-glycero-3-phosphoethanolamine O-acyltransferase [endoplasmic reticulum membrane] | Acyl-CoA [cytoplasm] + 1-Acyl-sn-glycero-3-phosphoethanolamine [membrane] -> CoA [cytoplasm] + Phosphatidylethanolamine [endoplasmic reticulum membrane] | several | 2.3.1.23, 2.3.1.51 | - | -
phosphatidyl serine synthase family protein [plasma membrane] | L-Serine [cytoplasm] + Phosphatidylethanolamine [cytoplasm] -> Ethanolamine [cytoplasm] + Phosphatidylserine [membrane] | several | - | - | -
Phosphoethanolamine phosphohydrolase [cytosol] | H2O + Ethanolamine phosphate C2H7NO4P -> Phosphate + Ethanolamine | cytoplasm | 3.1.3.75 | - | -
Phosphatidylethanolamine 2-acylhydrolase [extracellular] | H2O [extracellular space] + Phosphatidylethanolamine [extracellular space] -> 1-Acyl-sn-glycero-3-phosphoethanolamine [membrane] + R total [extracellular space] | several | 3.1.1.4 | - | -
Phosphatidyl-L-serine carboxy-lyase [mitochondrial inner membrane] | Phosphatidylserine [mitochondrial inner membrane] -> CO2 [mitochondrial matrix] + Phosphatidylethanolamine [mitochondrial matrix] | several | 4.1.1.65 | - | -
S-Adenosyl-L-methionine:phosphatidylethanolamine N-methyltransferase [mitochondrial inner membrane] | S-Adenosyl-L-methionine + Phosphatidylethanolamine <-> S-Adenosyl-L-homocysteine + Phosphatidylcholine | mitochondrial matrix | 2.1.1.17 | - | -
Phosphatidylcholine phosphatidohydrolase [plasma membrane] | H2O + Phosphatidylcholine -> Choline + Phosphatidate | mitochondrial matrix | 3.1.4.4 | - | -
CTP:phosphatidate cytidyltransferase [mitochondrial inner membrane] | CTP [mitochondrial matrix] + Phosphatidate [mitochondrial matrix] -> Diphosphate [mitochondrial matrix] + CDP-1,2-diacylglycerol [membrane] | several | 2.7.7.41 | - | -
2-Acyl-sn-glycero-3-phosphocholine acylhydrolase [endoplasmic reticulum membrane] | H2O [cytoplasm] + 1-Lysophosphatidylcholine [membrane] -> Fatty acid [cytoplasm] + Sn-Glycero-3-phosphocholine [cytoplasm] | several | 3.1.1.5 | - | -
2-Acyl-sn-glycero-3-phosphocholine acylhydrolase [plasma membrane] | H2O [cytoplasm] + 1-Lysophosphatidylcholine [membrane] -> Fatty acid [cytoplasm] + Sn-Glycero-3-phosphocholine [cytoplasm] | several | 3.1.1.5 | - | -
1-Alkyl-2-acetyl-sn-glycero-3-phosphocholine acetohydrolase [cytosol] | H2O [cytoplasm] + 1-alkyl 2-acteylglycerol 3-phosphocholine, Platelet-activating factor [cytoplasm] -> Acetate [cytoplasm] + 1-Alkyl-sn-glycero-3-phosphocholine [membrane] | several | 3.1.1.47 | - | -
Acetyl-CoA:1-alkyl-sn-glycero-3-phosphocholine 2-O-acetyltransferase [endoplasmic reticulum membrane] | Acetyl-CoA [cytoplasm] + 1-Alkyl-sn-glycero-3-phosphocholine [membrane] -> CoA [cytoplasm] + 1-alkyl 2-acteylglycerol 3-phosphocholine, Platelet-activating factor [membrane] | several | 2.3.1.23, 2.3.1.67 | - | -

Subsystem: Glycerophospholipid metabolism